997 (emmaatlls/git_repository_emma): genome-scale metabolic model of an organism or community that the file does not name
File 997.xml in the GitHub repository emmaatlls/git_repository_emma.

The model has 2876 reactions, 1881 metabolites and 1636 genes. Metabolites by compartment: cytosol 1182, periplasm 358, extracellular space 341.
The model file names no subsystems; reactions are grouped by the subsystem or pathway that their identifiers have in BiGG, VMH, KEGG or MetaCyc, so a group may be only a fragment of its pathway.

Subsystems (reactions, genes):
- Reactions with no subsystem: 349, 20
- Transport, Inner Membrane: 272, 274
- Fatty Acid Metabolism: 148, 15
- Transport, Outer Membrane Porin: 132, 13
- Alternate Carbon Metabolism: 131, 142
- Transport: 128, 117
- Cofactor and Prosthetic Group Biosynthesis: 126, 141
- Transport, Outer Membrane: 102, 29
- Glycerophospholipid metabolism: 101, 28
- PHAs Metabolism: 96, 8
- Nucleotide Salvage Pathway: 93, 101
- Inorganic Ion Transport and Metabolism: 72, 101
- Cell Envelope Biosynthesis: 53, 44
- Arginine and proline metabolism: 48, 55
- Membrane Lipid Metabolism: 48, 20
- Transport, extracellular: 36, 18
- Murein Recycling: 35, 37
- Transport, ABC system: 34, 63
- Alginate biosynthesis: 31, 11
- Cholesterol degradation: 30, 6
- Oxidative Phosphorylation: 29, 83
- Valine, leucine, and isoleucine metabolism: 26, 24
- Alternate Carbon and Nitrogen source, Amines and Polyamines Metabolism: 24, 29
- Aromatic Compounds Degradation, B Ketoadipate pathway: 23, 22
- Purine and Pyrimidine Biosynthesis: 23, 29
- Tyrosine, Tryptophan, and Phenylalanine Metabolism: 20, 31
- Alternate Carbon and Nitrogen source, Dipeptide Metabolism: 19, 4
- Glycolysis / Gluconeogenesis: 19, 24
- Amino Acid Metabolism: 17, 7
- Methionine Metabolism: 17, 27
- Threonine and Lysine Metabolism: 17, 29
- Transport, solvent extrusion: 17, 13
- Histidine metabolism: 17, 19
- Lysine metabolism: 15, 15
- Exchange and demand reactions: 15, 0
- Cysteine Metabolism: 15, 37
- Murein Biosynthesis: 15, 17
- Nitrogen metabolism: 14, 17
- Iron uptake and metabolism: 14, 22
- Glycine and Serine Metabolism: 13, 24
- Folate Metabolism: 13, 24
- Butanoate metabolism: 12, 19
- Starch and sucrose metabolism: 12, 8
- Pentose phosphate pathway: 12, 16
- Citric Acid Cycle: 11, 16
- Xenobiotic tolerance: 11, 7
- Lipopolysaccharide Biosynthesis / Recycling: 11, 5
- Pyruvate metabolism: 10, 14
- Alanine and Aspartate Metabolism: 10, 19
- ATP-driven transport: 9, 9
- Aromatic Compound degradation: 9, 4
- Valine, leucine and isoleucine degradation: 9, 13
- Amino acids and related molecules: 9, 5
- Alternate Carbon and Nitrogen source, D Amino acids Metabolism: 8, 2
- Lipid Metabolism: 8, 3
- Phosphate and sulfur: 8, 2
- 4 hydroxyphenylacetate catabolism: 7, 6
- Alternate Carbon, Levulinate Metabolism: 7, 1
- Lipids: 7, 5
- Fatty Acid Degradation: 7, 6
- Carbohydrates and related molecules: 7, 4
- Sulfur metabolism: 7, 8
- Phenylalanine, tyrosine and tryptophan biosynthesis: 7, 6
- Nucleotide Metabolism: 7, 4
- Fatty acid activation: 7, 2
- Anaplerotic Reactions: 7, 8
- Tyrosine metabolism: 6, 8
- Alternate Carbon and Nitrogen source, Nucleotide Metabolism: 6, 5
- Aromatic Compounds Degradation, Nicotinic acid pathway: 6, 5
- Methylglyoxal Metabolism: 6, 16
- Metabolite Repair: 6, 1
- Alternate Carbon, Ascorbate and Aldarate Metabolism: 5, 5
- Heavy Metal Tolerance: 5, 2
- Pyrimidine catabolism: 5, 2
- Glutamate metabolism: 5, 7
- Central Metabolism: 4, 6
- Other Amino Acid Metabolism: 4, 8
- Propanoate metabolism: 4, 4
- Purine metabolism: 4, 4
- TCA cycle: 4, 4
- Glycine, serine and threonine metabolism: 4, 5
- Glyoxylate Metabolism: 4, 6
- Alternate Carbon and Nitrogen source, Hydroxy proline metabolism: 3, 3
- Glycolysis: 3, 5
- Lysine biosynthesis: 3, 1
- Transport of unknown mechanism: 3, 0
- Glycerolipid metabolism: 3, 8
- Tryptophan metabolism: 3, 5
- Cell Envelope Biosynthesis, Cellulose Metabolism: 3, 2
- Glyoxylate and dicarboxylate metabolism: 3, 3
- Glutathione metabolism: 3, 7
- Inorganic polyphosphates metabolism: 3, 2
- Fatty acid synthesis: 3, 2
- Aromatic Acid Breakdown: 2, 2
- Fructose and mannose metabolism: 2, 2
- Vitamins & Cofactor Biosynthesis: 2, 1
- Nucleotides and nucleic acids: 2, 2
- Selenoamino acid metabolism: 2, 2
- Phosphonate and phosphinate metabolism: 2, 2
- Redox Metabolism: 2, 5
- beta-Alanine metabolism: 2, 4
- Pyrimidine metabolism: 2, 2
- ROS Detoxification: 2, 5
- Carbohydrate Metabolism: 2, 2
- Oxidoreduction of electron transfer metabolites: 2, 2
- Sulfite metabolism: 2, 4
- Fatty acid biosynthesis: 2, 1
- Folate biosynthesis: 2, 2
- Inositol Metabolism: 2, 3
- Membrane bioenergetics: 2, 1
- PEP-dependent transporter: 2, 1
- Galactose metabolism: 2, 1
- Secondary transporters: 2, 1
- Membrane Metabolism: 2, 2
- Aromatic Compounds Degradation, Toluene Pathway: 2, 0
- Channel-type facilitator: 2, 4
- Nucleotides: 2, 3
- Biomass and maintenance functions: 2, 2
- Phosphonate and phosphate metabolism: 2, 0
- Gluconeogenesis: 2, 2
- Phenylalanine metabolism: 2, 2
- Aminosugar metabolism: 2, 2
- Alanine, aspartate and glutamate metabolism: 1, 1
- Benzoate degradation: 1, 2
- Urea cycle and metabolism of amino groups: 1, 2
- Amino acid metabolism: Valine, Leucine and Isoleucine biosynthesis: 1, 1
- Riboflavin metabolism: 1, 3
- Alternate Carbon, Butanediol Metabolism: 1, 2
- Vitamins and Cofactor Biosynthesis: 1, 2
- Ubiquinone Biosynthesis: 1, 1
- Cofactor and Prosthetic Group Biosynthesis, Pantothenate and CoA Biosynthesis: 1, 1
- Lysine degradation: 1, 1
- Carbon metabolism: 1, 0
- Alternate Carbon and Nitrogen source, Ectoine Metabolism: 1, 2
- Pyrimidine metabolism (De novo): 1, 1
- NAD Metabolism: 1, 1
- Formaldehyde Metabolism: 1, 1
- Methane metabolism: 1, 4
- Vitamin B12 and protoheme metabolism: 1, 0
- Amino acid metabolism: Alanine, Aspartate and Glutamate metabolism: 1, 1
- Calvin cycle/Pentose phosphate pathway: 1, 1
- Phenylacetyl-CoA pathway: 1, 0
- Terpenoid backbone biosynthesis: 1, 2
- ICIT transport: 1, 1
- Fatty acid elongation: 1, 2
- Energy Production and Conversion: 1, 0
- Alternate Carbon: 1, 1
- Cofactor and Prosthetic Group Biosynthesis, Terpenoid backbone biosynthesis: 1, 1
- Inositol phosphate metabolism: 1, 0
- Nicotinate and nicotinamide metabolism: 1, 0
- Other: 1, 0
- NO3 transport: 1, 1
- Stickland Reaction: 1, 0
- ORN transport: 1, 1
- aminophosphonate metabolism: 1, 1
- Vitamin B6 metabolism: 1, 0
- penicillin breakdown: 1, 1
- Aromatic Compounds Degradation, Homogentisate pathway: 1, 2
- Purine metabolism (De novo): 1, 1
- Translation: 1, 2
- Cofactor and Prosthetic Group Metabolism: 1, 9
- Thiamine metabolism: 1, 0
- UREA CYCLE: 1, 8

Biomass reaction Biomass reaction: 0.000223 10-Formyltetrahydrofolate [cytosol] + 0.513689 L-Alanine [cytosol] + 0.000223 S-Adenosyl-L-methionine [cytosol] + 0.295792 L-Arginine [cytosol] + 0.241055 L-Asparagine [cytosol] + 0.241055 L-Aspartate [cytosol] + 54.1248 ATP [cytosol] + 0.005205 Calcium [cytosol] + 0.005205 Chloride [cytosol] + 0.000576 Coenzyme A [cytosol] + 0.0001 Co2+ [cytosol] + 0.133508 CTP [cytosol] + 0.000709 Copper [cytosol] + 0.09158 L-Cysteine [cytosol] + 0.026166 DATP [cytosol] + 0.027017 DCTP [cytosol] + 0.027017 DGTP [cytosol] + 0.026166 DTTP [cytosol] + 0.000223 Flavin adenine dinucleotide oxidized [cytosol] + 0.006715 Fe2+ [cytosol] + 0.007808 Iron (Fe3+) [cytosol] + 0.26316 L-Glutamine [cytosol] + 0.26316 L-Glutamate [cytosol] + 0.612638 Glycine [cytosol] + 0.215096 GTP [cytosol] + 48.6015 H2O [cytosol] + 0.094738 L-Histidine [cytosol] + 0.290529 L-Isoleucine [cytosol] + 0.195193 Potassium [cytosol] + 0.019456 KDO(2)-lipid IV(A) [periplasm] + 0.450531 L-Leucine [cytosol] + 0.343161 L-Lysine [cytosol] + 0.153686 L-Methionine [cytosol] + 0.008675 Magnesium [cytosol] + 0.000223 5,10-Methylenetetrahydrofolate [cytosol] + 0.000691 Manganese [cytosol] + 0.0001 Menaquinol 8 [cytosol] + 0.013894 Two disacharide linked murein units, pentapeptide crosslinked tetrapeptide (A2pm->D-ala) (middle of chain) [periplasm] + 0.001831 Nicotinamide adenine dinucleotide [cytosol] + 0.000447 Nicotinamide adenine dinucleotide phosphate [cytosol] + 0.017868 Phosphatidylethanolamine (dihexadecanoyl, n-C16:0) [cytosol] + 0.045946 Phosphatidylethanolamine (dihexadecanoyl, n-C16:0) [periplasm] + 0.054154 Phosphatidylethanolamine (dihexadec-9enoyl, n-C16:1) [cytosol] + 0.02106 Phosphatidylethanolamine (dihexadec-9enoyl, n-C16:1) [periplasm] + 0.185265 L-Phenylalanine [cytosol] + 0.000223 Protoheme [cytosol] + 0.221055 L-Proline [cytosol] + 0.000223 Pyridoxal 5'-phosphate [cytosol] + 0.000223 Riboflavin C17H20N4O6 [cytosol] + 0.215792 L-Serine [cytosol] + 0.000223 Siroheme [cytosol] + 0.004338 Sulfate [cytosol] + 0.000223 5,6,7,8-Tetrahydrofolate [cytosol] + 0.000223 Thiamine diphosphate [cytosol] + 0.253687 L-Threonine [cytosol] + 0.056843 L-Tryptophan [cytosol] + 0.137896 L-Tyrosine [cytosol] + 0.144104 UTP [cytosol] + 0.423162 L-Valine [cytosol] + 0.000341 Zinc [cytosol] => 53.95 ADP [cytosol] + 53.95 H+ [cytosol] + 53.9457 Phosphate [cytosol] + 0.773903 Diphosphate [cytosol]